One subsystem of AGORA2 Bacillus cereus HD73, a genome-scale metabolic model of Bacillus cereus HD73, version 2.01: 12 reactions and 28 genes.

- S-Alkyl-L-cysteine S-oxide <-> 2-aminoacrylic acid + Alkyl sulfenate in the cytosol. S-Alkyl-L-cysteine S-oxide alkyl-sulfenate-lyase, encoded by IG1_RS26455 or WP_001201907.1 or IG1_RS03265 or WP_001175814.1 or WP_000122307.1.
- Menaquinol 8 + Phosphoadenosine phosphosulfate -> 2 H+ + Menaquinone 8 + adenosine 3,5-bismonophosphate(4-) + Sulfite in the cytosol. Adenosine phosphosulfate reductase (Menaquinol) (EC 1.8.4.8), encoded by 1053200.3.2504_12.peg.
- 3 Oxidized ferredoxin + 3 H2O + Hydrogen sulfide <-> 3 Reduced ferredoxin + 2 H+ + Sulfite in the cytosol. Sulfite reductase (ferredoxin) (EC 1.8.7.1), encoded by IG1_RS12480.
- 5 H+ + 3 NADPH + Sulfite -> 3 H2O + Hydrogen sulfide + 3 NADP+ in the cytosol. sulfite reductase (NADPH2) (EC 1.8.1.2), encoded by 1053200.3.129_15.peg.
- 2 Reduced glutathione + thiosulfate(2-) <-> Oxidized glutathione + Hydrogen sulfide + Sulfite in the cytosol. Thiosulfate thiol sulfurtransferase, encoded by WP_000973772.1 or IG1_RS02555 or IG1_RS02380 or WP_000439894.1 or WP_001020760.1.
- 2 Aryl thiol + Hydroperoxide <-> H2O + alcohol + Oxidized thiol-containing reductant (R-S-S-R) in the cytosol. thiol-containing-reductant:hydroperoxide oxidoreductase, encoded by WP_000633710.1 or WP_000924420.1.
- Acetoacetate + Coenzyme M + NADP+ <-> CO2 + NADPH + 2-(2-Oxopropylthio)ethanesulfonate in the cytosol. 2-mercaptoethanesulfonate,acetoacetate:NADP+ oxidoreductase, encoded by WP_001288079.1.
- H2O + S-Methyl-3-phospho-1-thio-D-glycerate <-> H+ + S-Methyl-1-thio-D-glycerate + phosphate in the cytosol. S-Methyl-3-phospho-1-thio-D-glycerate phosphohydrolase, encoded by WP_001024220.1 or IG1_RS19610 or IG1_RS00645 or WP_021727699.1.
- phosphate + Sulfoacetaldehyde -> Acetyl phosphate + H+ + Sulfite in the cytosol. Sulfoacetaldehyde acetyltransferase (EC 2.3.3.15), encoded by IG1_RS17630.
- Reduced FMN + O2 + Taurine -> Aminoacetaldehyde + FMN + H2O + H+ + Sulfite in the cytosol. FMN-dependent monooxygenase taurine, encoded by WP_000422259.1 or IG1_RS19995.
- H2O + Phosphoadenosine phosphosulfate + Reduced thioredoxin -> AMP + 2 H+ + phosphate + Sulfite + Oxidized thioredoxin in the cytosol. AMP,sulfite:thioredoxin-disulfide oxidoreductase(adenosine-5-phosphosulfate-forming) (EC 1.8.4.10), encoded by IG1_RS12495 and IG1_RS12495.
- H+ + NADPH + Oxidized thioredoxin <-> NADP+ + Reduced thioredoxin in the cytosol. Thioredoxin reductase (EC 1.8.1.9), encoded by IG1_RS26345 or IG1_RS12130 or IG1_RS24645 or IG1_RS23010.

Subsystem: Sulfur metabolism